PWY-8404 in an organism or community that the file does not name
Subsystem of filtered-Reactions.tbl (DriesClose/Validation-PaRMMoSaHN), a genome-scale metabolic model of an organism or community that the file does not name. It holds 19 reactions and 9 genes.

- 2-Phospho-D-glycerate ⇌ H2O + Phosphoenolpyruvate in the cytosol. 2-phospho-D-glycerate hydro-lyase (phosphoenolpyruvate-forming) (EC 4.2.1.11), encoded by MAHDIM_02005 or MAHDIM_03710.
- H+ + ADP + Phosphoenolpyruvate → Pyruvate + ATP in the cytosol. ATP:pyruvate 2-O-phosphotransferase (EC 2.7.1.40), encoded by MAHDIM_07585.
- H+ + Phosphoenolpyruvate + GDP → Pyruvate + GTP in the cytosol. GTP:pyruvate 2-O-phosphotransferase (EC 2.7.1.40), encoded by MAHDIM_07585.
- H+ + Phosphoenolpyruvate + CDP → Pyruvate + CTP in the cytosol. CTP:pyruvate 2-O-phosphotransferase (EC 2.7.1.40), encoded by MAHDIM_07585.
- H+ + UDP + Phosphoenolpyruvate → Pyruvate + UTP in the cytosol. UTP:pyruvate 2-O-phosphotransferase (EC 2.7.1.40), encoded by MAHDIM_07585.
- H+ + Phosphoenolpyruvate + IDP → Pyruvate + ITP in the cytosol. ITP:pyruvate 2-O-phosphotransferase (EC 2.7.1.40), encoded by MAHDIM_07585.
- H+ + Phosphoenolpyruvate + dADP → Pyruvate + dATP in the cytosol. dATP:pyruvate 2-O-phosphotransferase (EC 2.7.1.40), encoded by MAHDIM_07585.
- H+ + Phosphoenolpyruvate + dGDP → Pyruvate + dGTP in the cytosol. dGTP:pyruvate 2-O-phosphotransferase (EC 2.7.1.40), encoded by MAHDIM_07585.
- H+ + Phosphoenolpyruvate + NDP → Pyruvate + NTP in the cytosol. NTP:pyruvate O2-phosphotransferase (EC 2.7.1.40), encoded by MAHDIM_07585.
- D-fructose-1,6-bisphosphate ⇌ Glycerone-phosphate + Glyceraldehyde3-phosphate in the cytosol. D-fructose-1,6-bisphosphate D-glyceraldehyde-3-phosphate-lyase (glycerone-phosphate-forming) (EC 4.1.2.13, 4.1.2.7), encoded by MAHDIM_11065.
- Glyceraldehyde3-phosphate ⇌ Glycerone-phosphate in the cytosol. D-glyceraldehyde-3-phosphate aldose-ketose-isomerase (EC 5.3.1.1), encoded by MAHDIM_06465.
- Sedoheptulose 1,7-bisphosphate ⇌ Glycerone-phosphate + D-Erythrose4-phosphate in the cytosol. Sedoheptulose 1,7-bisphosphate D-glyceraldehyde-3-phosphate-lyase (EC 4.1.2.13, 4.1.2.7), encoded by MAHDIM_11065.
- D-fructose-1-phosphate ⇌ Glycerone-phosphate + D-Glyceraldehyde in the cytosol. D-Fructose 1-phosphate D-glyceraldehyde-3-phosphate-lyase (EC 4.1.2.13, 4.1.2.7), encoded by MAHDIM_11065.
- 1,6-di-O-phosphonato-beta-D-fructofuranose ⇌ Glycerone-phosphate + Glyceraldehyde3-phosphate in the cytosol. beta-D-fructose-1,6-bisphosphate D-glyceraldehyde-3-phosphate-lyase (glycerone-phosphate-forming) (EC 4.1.2.13, 4.1.2.7), encoded by MAHDIM_11065.
- Phosphate + NAD + Glyceraldehyde3-phosphate ⇌ H+ + NADH + 1,3-Bisphospho-D-glycerate in the cytosol. D-Glyceraldehyde-3-phosphate:NAD+ oxidoreductase(phosphorylating) (EC 1.2.1.12), encoded by MAHDIM_03160 or MAHDIM_12715.
- ATP + 3-Phosphoglycerate ⇌ ADP + 1,3-Bisphospho-D-glycerate in the cytosol. ATP:3-phospho-D-glycerate 1-phosphotransferase (EC 2.7.2.3), encoded by MAHDIM_01840.
- H2O + DPG → Phosphate + 2 H+ + 3-Phosphoglycerate in the cytosol. 2,3-bisphospho-D-glycerate 2-phosphohydrolase (EC 5.4.2.11, 3.1.3.13), encoded by MAHDIM_02330.
- 2-Phospho-D-glycerate ⇌ 3-Phosphoglycerate in the cytosol. 2-Phospho-D-glycerate 2,3-phosphomutase (EC 5.4.2.11, 3.1.3.13), encoded by MAHDIM_02330.
- 3-Phospho-D-erythronate ⇌ H2O + Phosphoenol-4-deoxy-3-tetrulosonate in the cytosol. 3-Phospho-D-erythronate hydro-lyase (EC 4.2.1.11), encoded by MAHDIM_02005 or MAHDIM_03710.